Benzoate degradation - Saccharolobus islandicus HVE10/4
KEGG pathway sih00362
Organism: Saccharolobus islandicus HVE10/4 (Prokaryotes > Archaea > Thermoproteota > Saccharolobus)
The steps and any description are KEGG's general ones. This genome's genes are matched to them by orthology.
Class: Metabolism > Xenobiotics biodegradation and metabolism

Reactions:
* 2-Oxo-2,3-dihydrofuran-5-acetate => 3-Oxoadipate. 2-Oxo-2,3-dihydrofuran-5-acetate + H2O <=> 3-Oxoadipate (R02991, EC 3.1.1.24). Catalysed by 3-oxoadipate enol-lactonase: SiH_1968.
* 2-Maleylacetate => 3-Oxoadipate. 3-Oxoadipate + NAD+ <=> 2-Maleylacetate + NADH + H+ (R02988, EC 1.3.1.32). Catalysed by maleylacetate reductase: SiH_0289.
* 3-Oxoadipyl-CoA => Succinyl-CoA + Acetyl-CoA. Succinyl-CoA + Acetyl-CoA <=> CoA + 3-Oxoadipyl-CoA (R00829, EC 2.3.1.16). Catalysed by acetyl-CoA acyltransferase: SiH_0294.
* 2-Maleylacetate => 3-Oxoadipate. 3-Oxoadipate + NADP+ <=> 2-Maleylacetate + NADPH + H+ (R02989, EC 1.3.1.32). Catalysed by maleylacetate reductase: SiH_0289.
* 2-Carboxy-2,5-dihydro-5-oxofuran-2-acetate <=> 2-Oxo-2,3-dihydrofuran-5-acetate. 2-Carboxy-2,5-dihydro-5-oxofuran-2-acetate <=> 2-Oxo-2,3-dihydrofuran-5-acetate + CO2 (R03470, EC 4.1.1.44). Catalysed by 4-carboxymuconolactone decarboxylase: SiH_2371.
* 3-Oxopimeloyl-CoA => Glutaryl-CoA. 3-Oxopimeloyl-CoA + CoA <=> Glutaryl-CoA + Acetyl-CoA (R05586, EC 2.3.1.16). Catalysed by acetyl-CoA acyltransferase: SiH_0294.
* Crotonoyl-CoA => (S)-3-Hydroxybutanoyl-CoA. (S)-3-Hydroxybutanoyl-CoA <=> Crotonoyl-CoA + H2O (R03026, EC 4.2.1.17). Catalysed by enoyl-CoA hydratase: SiH_2641.
* Acetoacetyl-CoA => Acetyl-CoA. 2 Acetyl-CoA <=> CoA + Acetoacetyl-CoA (R00238, EC 2.3.1.16, 2.3.1.9). Catalysed by acetyl-CoA C-acetyltransferase: SiH_0179, SiH_0621, SiH_0622, SiH_2378, SiH_2640, SiH_1553, SiH_2561; acetyl-CoA acyltransferase: SiH_0294.
